Lactobacillus shenzhenensis LY-73 (Tjmoutinho/Lactobacillus): Histidine metabolism
Organism: Schleiferilactobacillus shenzhenensis
5 reactions and 5 genes.
The model file names no subsystems; reactions are grouped by the subsystem or pathway that their identifiers have in BiGG, VMH, KEGG or MetaCyc, so a group may be only a fragment of its pathway.

- H2O + N-Formyl-L-glutamate <-> L-Glutamate + Formate in the cytosol. N-Formyl-L-glutamate amidohydrolase (EC 3.5.1.68), encoded by 1231336_._3_._peg_._1416.
- L-Glutamate + Formamide -> H2O + N-Formimino-L-glutamate in the cytosol. N-Formimino-L-glutamate formiminohydrolase (EC 3.5.3.8), encoded by 1231336_._3_._peg_._1711.
- L-Glutamate + 5-Formiminotetrahydrofolate <-> Tetrahydrofolate + N-Formimino-L-glutamate in the cytosol. 5-Formiminotetrahydrofolate:L-glutamate N-formiminotransferase (EC 2.1.2.5), encoded by 1231336_._3_._peg_._1214.
- H2O + N-Formyl-L-aspartate <-> L-Aspartate + Formate in the cytosol. N-Formyl-L-aspartate amidohydrolase (EC 3.5.1.15, 3.5.1.8), encoded by 1231336_._3_._peg_._679.
- H2O + Anserine <-> beta-Alanine + 1-Methylhistidine in the cytosol. beta-Alanyl-N(pai)-methyl-L-histidine hydrolase (EC 3.4.13.20, 3.4.13.5), encoded by 1231336_._3_._peg_._1101.